One subsystem of Path2Models BMID000000140896, a genome-scale metabolic model of Streptococcus pneumoniae serotype A19 (strain TCH8431): 7 reactions and 8 genes.
The model assigns no subsystems; reactions are grouped by the KEGG pathway of their KEGG reaction, so a group may be only a fragment of its pathway. Arrows are two-way because the pipeline did not curate directions.

1. protoheme ferro-lyase (protoporphyrin-forming), EC 4.99.1.1
   2 H(+) + heme b <=> Fe(2+) + Protoporphyrin  (intracellular)
   Genes: HMPREF0837_11467 or MetaCyc_GH2H_1502_MONOMER

2. protoporphyrinogen-IX:oxygen oxidoreductase, EC 1.3.3.4
   3 hydrogen peroxide + Protoporphyrin <=> protoporphyrinogen(2-) + 3 dioxygen  (intracellular)

3. Coproporphyrinogen:oxygen oxidoreductase(decarboxylating), EC 1.3.3.3
   2 H(+) + dioxygen + coproporphyrinogen III(4-) <=> 2 CO(2) + 2 H2O + protoporphyrinogen(2-)  (intracellular)
   Genes: HMPREF0837_11138

4. coproporphyrinogen-III:S-adenosyl-L-methionine oxidoreductase(decarboxylating), EC 1.3.99.22
   2 CO(2) + 2 5'-deoxyadenosine + protoporphyrinogen(2-) + 2 L-methionine zwitterion <=> 2 S-adenosyl-L-methionine + coproporphyrinogen III(4-)  (intracellular)
   Genes: HMPREF0837_11138 or MetaCyc_GH2H_1170_MONOMER

5. Uroporphyrinogen-III carboxy-lyase, EC 4.1.1.37
   4 H(+) + uroporphyrinogen III(8-) <=> 4 CO(2) + coproporphyrinogen III(4-)  (intracellular)

6. L-glutamate:tRNA(Glu) ligase (AMP-forming), EC 6.1.1.17, 6.1.1.24
   ATP + L-glutamate + tRNA(Glu) <=> diphosphate(3-) + AMP + L-glutamyl-tRNA(Glu)  (intracellular)
   Genes: HMPREF0837_10067 or MetaCyc_GH2H_85_MONOMER

7. R05225, EC 6.3.5.10
   4 H(+) + 4 ADP + adenosylcobyrate + 4 L-glutamate + 4 phosphate <=> adenosylcob(III)yrinate a,c-diamide + 4 H2O + 4 ATP + 4 L-glutamine zwitterion  (intracellular)
   Genes: MetaCyc_GH2H_1456_MONOMER or MetaCyc_GH2H_1865_MONOMER

Subsystem: Porphyrin and chlorophyll metabolism